Threonine and Lysine Metabolism in Escherichia coli str. K-12 substr. MG1655
Subsystem of iteration3_140423_iDMisotopomer_Toya2010comparison_PGI (dmccloskey/SBaaS), a genome-scale metabolic model of Escherichia coli str. K-12 substr. MG1655. It holds 19 reactions and 12 genes.

- Nicotinamide adenine dinucleotide - reduced + H+ + Aminoacetone -> 1-Aminopropan-2-ol + Nicotinamide adenine dinucleotide in the cytoplasm. aminopropanol dehydrogenase reversible (EC 1.1.1.75, 2.3.1.37), encoded by gldA [b3945].
- 1-Aminopropan-2-ol + Nicotinamide adenine dinucleotide -> Nicotinamide adenine dinucleotide - reduced + H+ + Aminoacetone in the cytoplasm. APPLDHr_reverse, encoded by gldA [b3945].
- Nicotinamide adenine dinucleotide phosphate + L-Aspartate 4-semialdehyde + Phosphate -> Nicotinamide adenine dinucleotide phosphate - reduced + H+ + 4-Phospho-L-aspartate in the cytoplasm. aspartate-semialdehyde dehydrogenase (EC 1.2.1.11), encoded by asd [b3433].
- H+ + Nicotinamide adenine dinucleotide phosphate - reduced + 4-Phospho-L-aspartate -> Nicotinamide adenine dinucleotide phosphate + L-Aspartate 4-semialdehyde + Phosphate in the cytoplasm. ASAD_reverse, encoded by asd [b3433].
- H+ + L-Aspartate 4-semialdehyde + Nicotinamide adenine dinucleotide phosphate - reduced -> Nicotinamide adenine dinucleotide phosphate + L-Homoserine in the cytoplasm. HSDy_reverse, encoded by metL [b3940] or thrA [b0002].
- Nicotinamide adenine dinucleotide phosphate + L-Homoserine -> H+ + L-Aspartate 4-semialdehyde + Nicotinamide adenine dinucleotide phosphate - reduced in the cytoplasm. homoserine dehydrogenase (NADPH) (EC 1.1.1.3), encoded by metL [b3940] or thrA [b0002].
- Succinyl-CoA + L-Aspartate 4-semialdehyde + Nicotinamide adenine dinucleotide phosphate - reduced + Pyruvate -> H2O + Coenzyme A + N-Succinyl-2-L-amino-6-oxoheptanedioate + Nicotinamide adenine dinucleotide phosphate in the cytoplasm. aspsa_to_sl2a6o, no gene assigned.
- L-Glutamate + N-Succinyl-2-L-amino-6-oxoheptanedioate -> 2-Oxoglutarate + N-Succinyl-LL-2,6-diaminoheptanedioate in the cytoplasm. SDPTA_reverse, encoded by argD [b3359].
- 2-Oxoglutarate + N-Succinyl-LL-2,6-diaminoheptanedioate -> L-Glutamate + N-Succinyl-2-L-amino-6-oxoheptanedioate in the cytoplasm. succinyldiaminopimelate transaminase (EC 2.6.1.17), encoded by argD [b3359].
- H2O + N-Succinyl-LL-2,6-diaminoheptanedioate -> Succinate + LL-2,6-Diaminoheptanedioate in the cytoplasm. succinyl-diaminopimelate desuccinylase (EC 3.5.1.18), encoded by dapE [b2472].
- LL-2,6-Diaminoheptanedioate -> meso-2,6-Diaminoheptanedioate in the cytoplasm. diaminopimelate epimerase (EC 5.1.1.7), encoded by dapF [b3809].
- H+ + meso-2,6-Diaminoheptanedioate -> CO2 + L-Lysine in the cytoplasm. diaminopimelate decarboxylase (EC 4.1.1.20), encoded by lysA [b2838].
- meso-2,6-Diaminoheptanedioate -> LL-2,6-Diaminoheptanedioate in the cytoplasm. DAPE_reverse, encoded by dapF [b3809].
- H2O + L-Homoserine + ATP -> Phosphate + L-Threonine + ADP + H+ in the cytoplasm. hom-L_to_thr-L, no gene assigned.
- L-Threonine -> Acetaldehyde + Glycine in the cytoplasm. Threonine aldolase, encoded by glyA [b2551] or ltaE [b0870].
- ADP + 4-Phospho-L-aspartate -> L-Aspartate + ATP in the cytoplasm. ASPK_reverse, encoded by thrA [b0002] or metL [b3940] or lysC [b4024].
- L-Aspartate + ATP -> ADP + 4-Phospho-L-aspartate in the cytoplasm. aspartate kinase (EC 2.7.2.4), encoded by thrA [b0002] or metL [b3940] or lysC [b4024].
- L-Allo-threonine + Nicotinamide adenine dinucleotide phosphate -> H+ + Nicotinamide adenine dinucleotide phosphate - reduced + L-2-Amino-3-oxobutanoate in the cytoplasm. L-allo-threonine dehydrogenase (EC 1.1.1.381), encoded by ydfG [b1539].
- H+ + Nicotinamide adenine dinucleotide phosphate - reduced + L-2-Amino-3-oxobutanoate -> L-Allo-threonine + Nicotinamide adenine dinucleotide phosphate in the cytoplasm. ATHRDHr_reverse, encoded by ydfG [b1539].